iAF1260 (Alef125/Biology): Alanine and Aspartate Metabolism
Organism: an organism or community that the file does not name
9 reactions.
The model file names no subsystems; reactions are grouped by the subsystem or pathway that their identifiers have in BiGG, VMH, KEGG or MetaCyc, so a group may be only a fragment of its pathway.

- ala-L <=> ala-D in the cytosol. Alanine racemase (EC 5.1.1.1), no gene assigned.
- ala-D + Flavin adenine dinucleotide oxidized + H2O => Flavin adenine dinucleotide reduced + Ammonium + Pyruvate in the cytosol. D-Amino acid dehydrogenase (EC 1.4.99.1), no gene assigned.
- 2-Oxoglutarate + ala-L <=> glu-L + Pyruvate in the cytosol. L-alanine transaminase (EC 2.6.1.2), no gene assigned.
- 2-Oxoglutarate + asp-L <=> Oxaloacetate + glu-L in the cytosol. Aspartate transaminase (EC 2.6.1.1), no gene assigned.
- asn-L + H2O => asp-L + Ammonium in the periplasm. L-asparaginase (EC 3.5.1.1, 3.5.1.38, 3.5.5.4), no gene assigned.
- asn-L + H2O => asp-L + Ammonium in the cytosol. L-asparaginase (EC 3.5.1.1, 3.5.1.38, 3.5.5.4), no gene assigned.
- asp-L + ATP C10H12N5O13P3 + gln-L + H2O => AMP C10H12N5O7P + asn-L + glu-L + H+ + Diphosphate in the cytosol. Asparagine synthase (glutamine-hydrolysing) (EC 6.3.5.4), no gene assigned.
- asp-L + ATP C10H12N5O13P3 + Ammonium => AMP C10H12N5O7P + asn-L + H+ + Diphosphate in the cytosol. Asparagine synthetase (EC 6.3.1.1, 6.3.5.4), no gene assigned.
- asp-L => Fumarate + Ammonium in the cytosol. L-aspartase (EC 4.3.1.1), no gene assigned.